Glycine and Serine Metabolism in an organism or community that the file does not name
Subsystem of NT5072 (franciscozorrilla/melanie_screen_GEMs), a genome-scale metabolic model of an organism or community that the file does not name. It holds 7 reactions and 8 genes.
The model file names no subsystems; reactions are grouped by the subsystem or pathway that their identifiers have in BiGG, VMH, KEGG or MetaCyc, so a group may be only a fragment of its pathway.

1. D-serine dehydrogenase
   NADP+ + D-Serine ⇌ 2-Aminomalonate semialdehyde + H+ + NADPH  (cytosol)
   Genes: NZ_JVGP01000033_1_67

2. L-serine dehydrogenase, EC 1.1.1.276
   NADP+ + L-Serine ⇌ 2-Aminomalonate semialdehyde + H+ + NADPH  (cytosol)
   Genes: NZ_JVGP01000013_1_207 or NZ_JVGP01000033_1_67

3. Glycerate kinase, EC 2.7.1.31
   ATP + (R)-Glycerate → D-Glycerate 2-phosphate + ADP + H+  (cytosol)
   Genes: NZ_JVGP01000013_1_250

4. Phosphoserine phosphatase (L-serine), EC 3.1.3.3
   H2O + O-Phospho-L-serine → Phosphate + L-Serine  (cytosol)
   Genes: NZ_JVGP01000013_1_251 or NZ_JVGP01000014_1_20

5. Glycine hydroxymethyltransferase, reversible, EC 2.1.2.1
   L-Serine + 5,6,7,8-Tetrahydrofolate ⇌ Glycine + H2O + 5,10-Methylenetetrahydrofolate  (cytosol)
   Genes: NZ_JVGP01000037_1_120

6. Glycine C-acetyltransferase, EC 2.3.1.37
   Acetyl-CoA + Glycine ⇌ L-2-Amino-3-oxobutanoate + CoA  (cytosol)

7. L-serine deaminase, EC 4.3.1.19
   L-Serine → Ammonium + Pyruvate  (cytosol)
   Genes: NZ_JVGP01000019_1_80 and NZ_JVGP01000019_1_81